Organism: Homo sapiens

Associated metabolites
PA(22:6(4Z,7Z,10Z,13E,15E,19Z)-OH(17)/22:0); PA(22:6(4Z,7Z,10Z,13E,15E,19Z)-OH(17)/22:1(13Z)); PA(22:6(4Z,7Z,10Z,13E,15E,19Z)-OH(17)/22:2(13Z,16Z)); PA(22:6(4Z,7Z,10Z,13E,15E,19Z)-OH(17)/22:4(7Z,10Z,13Z,16Z)); PA(22:6(4Z,7Z,10Z,13E,15E,19Z)-OH(17)/22:5(4Z,7Z,10Z,13Z,16Z)); PA(22:6(4Z,7Z,10Z,13E,15E,19Z)-OH(17)/22:5(7Z,10Z,13Z,16Z,19Z)); PA(22:6(4Z,7Z,10Z,13E,15E,19Z)-OH(17)/22:6(4Z,7Z,10Z,13Z,16Z,19Z)); PA(22:6(4Z,7Z,10Z,13E,15E,19Z)-OH(17)/24:0); PA(22:6(4Z,7Z,10Z,13E,15E,19Z)-OH(17)/24:1(15Z)); PA(22:6(4Z,7Z,10Z,13E,15E,19Z)-OH(17)/2:0); PA(22:6(4Z,7Z,10Z,13E,15E,19Z)-OH(17)/8:0); PA(22:6(4Z,7Z,10Z,13E,15E,19Z)-OH(17)/a-13:0); PA(22:6(4Z,7Z,10Z,13E,15E,19Z)-OH(17)/a-15:0); PA(22:6(4Z,7Z,10Z,13E,15E,19Z)-OH(17)/a-17:0); PA(22:6(4Z,7Z,10Z,13E,15E,19Z)-OH(17)/a-21:0); PA(22:6(4Z,7Z,10Z,13E,15E,19Z)-OH(17)/a-25:0); PA(22:6(4Z,7Z,10Z,13E,15E,19Z)-OH(17)/i-12:0); PA(22:6(4Z,7Z,10Z,13E,15E,19Z)-OH(17)/i-13:0); PA(22:6(4Z,7Z,10Z,13E,15E,19Z)-OH(17)/i-14:0); PA(22:6(4Z,7Z,10Z,13E,15E,19Z)-OH(17)/i-15:0); PA(22:6(4Z,7Z,10Z,13E,15E,19Z)-OH(17)/i-16:0); PA(22:6(4Z,7Z,10Z,13E,15E,19Z)-OH(17)/i-17:0); PA(22:6(4Z,7Z,10Z,13E,15E,19Z)-OH(17)/i-18:0); PA(22:6(4Z,7Z,10Z,13E,15E,19Z)-OH(17)/i-19:0); PA(22:6(4Z,7Z,10Z,13E,15E,19Z)-OH(17)/i-20:0); PA(22:6(4Z,7Z,10Z,13E,15E,19Z)-OH(17)/i-21:0); PA(22:6(4Z,7Z,10Z,13E,15E,19Z)-OH(17)/i-22:0); PA(22:6(4Z,7Z,10Z,13E,15E,19Z)-OH(17)/i-24:0); PA(22:6(4Z,7Z,10Z,13E,15E,19Z)-OH(17)/P-16:0); PA(22:6(4Z,7Z,10Z,13Z,16Z,19Z)/14:0); PA(22:6(4Z,7Z,10Z,13Z,16Z,19Z)/14:1(9Z)); PA(22:6(4Z,7Z,10Z,13Z,16Z,19Z)/15:0); PA(22:6(4Z,7Z,10Z,13Z,16Z,19Z)/16:0); PA(22:6(4Z,7Z,10Z,13Z,16Z,19Z)/16:1(9Z)); PA(22:6(4Z,7Z,10Z,13Z,16Z,19Z)/18:0); PA(22:6(4Z,7Z,10Z,13Z,16Z,19Z)/18:1(11Z)); PA(22:6(4Z,7Z,10Z,13Z,16Z,19Z)/18:1(12Z)-2OH(9,10)); PA(22:6(4Z,7Z,10Z,13Z,16Z,19Z)/18:1(12Z)-O(9S,10R)); PA(22:6(4Z,7Z,10Z,13Z,16Z,19Z)/18:1(9Z)); PA(22:6(4Z,7Z,10Z,13Z,16Z,19Z)/18:1(9Z)-O(12,13)); PA(22:6(4Z,7Z,10Z,13Z,16Z,19Z)/18:2(10E,12Z)+=O(9)); PA(22:6(4Z,7Z,10Z,13Z,16Z,19Z)/18:2(9Z,11E)+=O(13)); PA(22:6(4Z,7Z,10Z,13Z,16Z,19Z)/18:2(9Z,12Z)); PA(22:6(4Z,7Z,10Z,13Z,16Z,19Z)/18:3(10,12,15)-OH(9)); PA(22:6(4Z,7Z,10Z,13Z,16Z,19Z)/18:3(6Z,9Z,12Z)); PA(22:6(4Z,7Z,10Z,13Z,16Z,19Z)/18:3(9,11,15)-OH(13)); PA(22:6(4Z,7Z,10Z,13Z,16Z,19Z)/18:3(9Z,12Z,15Z)); PA(22:6(4Z,7Z,10Z,13Z,16Z,19Z)/18:4(6Z,9Z,12Z,15Z)); PA(22:6(4Z,7Z,10Z,13Z,16Z,19Z)/20:0); PA(22:6(4Z,7Z,10Z,13Z,16Z,19Z)/20:1(11Z)); PA(22:6(4Z,7Z,10Z,13Z,16Z,19Z)/20:2(11Z,14Z)); PA(22:6(4Z,7Z,10Z,13Z,16Z,19Z)/20:3(5Z,11Z,14Z)-O(8,9)); PA(22:6(4Z,7Z,10Z,13Z,16Z,19Z)/20:3(5Z,8Z,11Z)); PA(22:6(4Z,7Z,10Z,13Z,16Z,19Z)/20:3(5Z,8Z,11Z)-O(14R,15S)); PA(22:6(4Z,7Z,10Z,13Z,16Z,19Z)/20:3(5Z,8Z,14Z)-O(11S,12R)); PA(22:6(4Z,7Z,10Z,13Z,16Z,19Z)/20:3(6,8,11)-OH(5)); PA(22:6(4Z,7Z,10Z,13Z,16Z,19Z)/20:3(8Z,11Z,14Z)); PA(22:6(4Z,7Z,10Z,13Z,16Z,19Z)/20:3(8Z,11Z,14Z)-2OH(5,6)); PA(22:6(4Z,7Z,10Z,13Z,16Z,19Z)/20:3(8Z,11Z,14Z)-O(5,6)); PA(22:6(4Z,7Z,10Z,13Z,16Z,19Z)/20:4(5E,8Z,12Z,14Z)-OH(11R)); PA(22:6(4Z,7Z,10Z,13Z,16Z,19Z)/20:4(5Z,7E,11Z,14Z)-OH(9)); PA(22:6(4Z,7Z,10Z,13Z,16Z,19Z)/20:4(5Z,8Z,10E,14Z)-OH(12S)); PA(22:6(4Z,7Z,10Z,13Z,16Z,19Z)/20:4(5Z,8Z,11Z,13E)+=O(15)); PA(22:6(4Z,7Z,10Z,13Z,16Z,19Z)/20:4(5Z,8Z,11Z,13E)-OH(15S)); PA(22:6(4Z,7Z,10Z,13Z,16Z,19Z)/20:4(5Z,8Z,11Z,14Z)); PA(22:6(4Z,7Z,10Z,13Z,16Z,19Z)/20:4(5Z,8Z,11Z,14Z)-OH(16R)); PA(22:6(4Z,7Z,10Z,13Z,16Z,19Z)/20:4(5Z,8Z,11Z,14Z)-OH(17)); PA(22:6(4Z,7Z,10Z,13Z,16Z,19Z)/20:4(5Z,8Z,11Z,14Z)-OH(18R)); PA(22:6(4Z,7Z,10Z,13Z,16Z,19Z)/20:4(5Z,8Z,11Z,14Z)-OH(19S)); PA(22:6(4Z,7Z,10Z,13Z,16Z,19Z)/20:4(5Z,8Z,11Z,14Z)-OH(20)); PA(22:6(4Z,7Z,10Z,13Z,16Z,19Z)/20:4(6E,8Z,11Z,13E)-2OH(5S,15S)); PA(22:6(4Z,7Z,10Z,13Z,16Z,19Z)/20:4(6E,8Z,11Z,14Z)+=O(5)); PA(22:6(4Z,7Z,10Z,13Z,16Z,19Z)/20:4(6E,8Z,11Z,14Z)-OH(5S)); PA(22:6(4Z,7Z,10Z,13Z,16Z,19Z)/20:4(6Z,8E,10E,14Z)-2OH(5S,12R)); PA(22:6(4Z,7Z,10Z,13Z,16Z,19Z)/20:4(7E,9E,11Z,13E)-3OH(5S,6R,15S)); PA(22:6(4Z,7Z,10Z,13Z,16Z,19Z)/20:4(8Z,11Z,14Z,17Z)); PA(22:6(4Z,7Z,10Z,13Z,16Z,19Z)/20:4(8Z,11Z,14Z,17Z)-2OH(5S,6R)); PA(22:6(4Z,7Z,10Z,13Z,16Z,19Z)/20:5(5Z,8Z,10E,14Z,17Z)-OH(12)); PA(22:6(4Z,7Z,10Z,13Z,16Z,19Z)/20:5(5Z,8Z,11Z,14Z,16E)-OH(18)); PA(22:6(4Z,7Z,10Z,13Z,16Z,19Z)/20:5(5Z,8Z,11Z,14Z,16E)-OH(18R)); PA(22:6(4Z,7Z,10Z,13Z,16Z,19Z)/20:5(5Z,8Z,11Z,14Z,17Z)); PA(22:6(4Z,7Z,10Z,13Z,16Z,19Z)/20:5(6E,8Z,11Z,14Z,17Z)-OH(5)); PA(22:6(4Z,7Z,10Z,13Z,16Z,19Z)/20:5(7Z,9Z,11E,13E,17Z)-3OH(5,6,15)); PA(22:6(4Z,7Z,10Z,13Z,16Z,19Z)/22:0); PA(22:6(4Z,7Z,10Z,13Z,16Z,19Z)/22:1(13Z)); PA(22:6(4Z,7Z,10Z,13Z,16Z,19Z)/22:2(13Z,16Z)); PA(22:6(4Z,7Z,10Z,13Z,16Z,19Z)/22:4(7Z,10Z,13Z,16Z)); PA(22:6(4Z,7Z,10Z,13Z,16Z,19Z)/22:5(4Z,7Z,10Z,13Z,16Z)); PA(22:6(4Z,7Z,10Z,13Z,16Z,19Z)/22:5(4Z,7Z,10Z,13Z,19Z)-O(16,17)); PA(22:6(4Z,7Z,10Z,13Z,16Z,19Z)/22:5(7Z,10Z,13Z,16Z,19Z)); PA(22:6(4Z,7Z,10Z,13Z,16Z,19Z)/22:6(4Z,7Z,10Z,12E,16Z,19Z)-OH(14)); PA(22:6(4Z,7Z,10Z,13Z,16Z,19Z)/22:6(4Z,7Z,10Z,13E,15E,19Z)-OH(17)); PA(22:6(4Z,7Z,10Z,13Z,16Z,19Z)/22:6(4Z,7Z,10Z,13Z,16Z,19Z)); PA(22:6(4Z,7Z,10Z,13Z,16Z,19Z)/22:6(4Z,7Z,11E,13Z,15E,19Z)-2OH(10S,17)); PA(22:6(4Z,7Z,10Z,13Z,16Z,19Z)/22:6(4Z,8Z,10Z,13Z,16Z,19Z)-OH(7)); PA(22:6(4Z,7Z,10Z,13Z,16Z,19Z)/22:6(5Z,7Z,10Z,13Z,16Z,19Z)-OH(4)); PA(22:6(4Z,7Z,10Z,13Z,16Z,19Z)/22:6(5Z,8E,10Z,13Z,15E,19Z)-2OH(7S, 17S)); PA(22:6(4Z,7Z,10Z,13Z,16Z,19Z)/24:0); PA(22:6(4Z,7Z,10Z,13Z,16Z,19Z)/24:1(15Z)); PA(22:6(4Z,7Z,10Z,13Z,16Z,19Z)/5-iso PGF2VI); PA(22:6(4Z,7Z,10Z,13Z,16Z,19Z)/6 keto-PGF1alpha); PA(22:6(4Z,7Z,10Z,13Z,16Z,19Z)/LTE4); PA(22:6(4Z,7Z,10Z,13Z,16Z,19Z)/PGD1); PA(22:6(4Z,7Z,10Z,13Z,16Z,19Z)/PGD2); PA(22:6(4Z,7Z,10Z,13Z,16Z,19Z)/PGE1); PA(22:6(4Z,7Z,10Z,13Z,16Z,19Z)/PGE2); PA(22:6(4Z,7Z,10Z,13Z,16Z,19Z)/PGF1alpha); PA(22:6(4Z,7Z,10Z,13Z,16Z,19Z)/PGF2alpha); PA(22:6(4Z,7Z,10Z,13Z,16Z,19Z)/PGJ2); PA(22:6(4Z,7Z,10Z,13Z,16Z,19Z)/TXB2); PA(22:6(4Z,7Z,11E,13Z,15E,19Z)-2OH(10S,17)/10:0); PA(22:6(4Z,7Z,11E,13Z,15E,19Z)-2OH(10S,17)/12:0); PA(22:6(4Z,7Z,11E,13Z,15E,19Z)-2OH(10S,17)/13:0); PA(22:6(4Z,7Z,11E,13Z,15E,19Z)-2OH(10S,17)/14:0); PA(22:6(4Z,7Z,11E,13Z,15E,19Z)-2OH(10S,17)/14:1(9Z)); PA(22:6(4Z,7Z,11E,13Z,15E,19Z)-2OH(10S,17)/15:0); PA(22:6(4Z,7Z,11E,13Z,15E,19Z)-2OH(10S,17)/16:0); PA(22:6(4Z,7Z,11E,13Z,15E,19Z)-2OH(10S,17)/16:1(9Z)); PA(22:6(4Z,7Z,11E,13Z,15E,19Z)-2OH(10S,17)/17:0); PA(22:6(4Z,7Z,11E,13Z,15E,19Z)-2OH(10S,17)/18:0); PA(22:6(4Z,7Z,11E,13Z,15E,19Z)-2OH(10S,17)/18:1(11Z)); PA(22:6(4Z,7Z,11E,13Z,15E,19Z)-2OH(10S,17)/18:1(9Z)); PA(22:6(4Z,7Z,11E,13Z,15E,19Z)-2OH(10S,17)/18:2(9Z,11Z)); PA(22:6(4Z,7Z,11E,13Z,15E,19Z)-2OH(10S,17)/18:2(9Z,12Z)); PA(22:6(4Z,7Z,11E,13Z,15E,19Z)-2OH(10S,17)/18:3(6Z,9Z,12Z)); PA(22:6(4Z,7Z,11E,13Z,15E,19Z)-2OH(10S,17)/18:3(9Z,12Z,15Z)); PA(22:6(4Z,7Z,11E,13Z,15E,19Z)-2OH(10S,17)/18:4(6Z,9Z,12Z,15Z)); PA(22:6(4Z,7Z,11E,13Z,15E,19Z)-2OH(10S,17)/19:0); PA(22:6(4Z,7Z,11E,13Z,15E,19Z)-2OH(10S,17)/19:2(10Z,13Z)); PA(22:6(4Z,7Z,11E,13Z,15E,19Z)-2OH(10S,17)/20:0); PA(22:6(4Z,7Z,11E,13Z,15E,19Z)-2OH(10S,17)/20:1(11Z)); PA(22:6(4Z,7Z,11E,13Z,15E,19Z)-2OH(10S,17)/20:2(11Z,14Z)); PA(22:6(4Z,7Z,11E,13Z,15E,19Z)-2OH(10S,17)/20:3(5Z,8Z,11Z)); PA(22:6(4Z,7Z,11E,13Z,15E,19Z)-2OH(10S,17)/20:3(8Z,11Z,14Z)); PA(22:6(4Z,7Z,11E,13Z,15E,19Z)-2OH(10S,17)/20:4(5Z,8Z,11Z,14Z)); PA(22:6(4Z,7Z,11E,13Z,15E,19Z)-2OH(10S,17)/20:4(8Z,11Z,14Z,17Z)); PA(22:6(4Z,7Z,11E,13Z,15E,19Z)-2OH(10S,17)/20:5(5Z,8Z,11Z,14Z,17Z)); PA(22:6(4Z,7Z,11E,13Z,15E,19Z)-2OH(10S,17)/21:0); PA(22:6(4Z,7Z,11E,13Z,15E,19Z)-2OH(10S,17)/22:0); PA(22:6(4Z,7Z,11E,13Z,15E,19Z)-2OH(10S,17)/22:1(13Z)); PA(22:6(4Z,7Z,11E,13Z,15E,19Z)-2OH(10S,17)/22:2(13Z,16Z)); PA(22:6(4Z,7Z,11E,13Z,15E,19Z)-2OH(10S,17)/22:4(7Z,10Z,13Z,16Z)); PA(22:6(4Z,7Z,11E,13Z,15E,19Z)-2OH(10S,17)/22:5(4Z,7Z,10Z,13Z,16Z)); PA(22:6(4Z,7Z,11E,13Z,15E,19Z)-2OH(10S,17)/22:5(7Z,10Z,13Z,16Z,19Z)); PA(22:6(4Z,7Z,11E,13Z,15E,19Z)-2OH(10S,17)/22:6(4Z,7Z,10Z,13Z,16Z,19Z)); PA(22:6(4Z,7Z,11E,13Z,15E,19Z)-2OH(10S,17)/24:0); PA(22:6(4Z,7Z,11E,13Z,15E,19Z)-2OH(10S,17)/24:1(15Z)); PA(22:6(4Z,7Z,11E,13Z,15E,19Z)-2OH(10S,17)/2:0); PA(22:6(4Z,7Z,11E,13Z,15E,19Z)-2OH(10S,17)/8:0); PA(22:6(4Z,7Z,11E,13Z,15E,19Z)-2OH(10S,17)/a-13:0); PA(22:6(4Z,7Z,11E,13Z,15E,19Z)-2OH(10S,17)/a-15:0); PA(22:6(4Z,7Z,11E,13Z,15E,19Z)-2OH(10S,17)/a-17:0); PA(22:6(4Z,7Z,11E,13Z,15E,19Z)-2OH(10S,17)/a-21:0); PA(22:6(4Z,7Z,11E,13Z,15E,19Z)-2OH(10S,17)/a-25:0); PA(22:6(4Z,7Z,11E,13Z,15E,19Z)-2OH(10S,17)/i-12:0); PA(22:6(4Z,7Z,11E,13Z,15E,19Z)-2OH(10S,17)/i-13:0); PA(22:6(4Z,7Z,11E,13Z,15E,19Z)-2OH(10S,17)/i-14:0); PA(22:6(4Z,7Z,11E,13Z,15E,19Z)-2OH(10S,17)/i-15:0); PA(22:6(4Z,7Z,11E,13Z,15E,19Z)-2OH(10S,17)/i-16:0); PA(22:6(4Z,7Z,11E,13Z,15E,19Z)-2OH(10S,17)/i-17:0); PA(22:6(4Z,7Z,11E,13Z,15E,19Z)-2OH(10S,17)/i-18:0); PA(22:6(4Z,7Z,11E,13Z,15E,19Z)-2OH(10S,17)/i-19:0); PA(22:6(4Z,7Z,11E,13Z,15E,19Z)-2OH(10S,17)/i-20:0); PA(22:6(4Z,7Z,11E,13Z,15E,19Z)-2OH(10S,17)/i-21:0); PA(22:6(4Z,7Z,11E,13Z,15E,19Z)-2OH(10S,17)/i-22:0); PA(22:6(4Z,7Z,11E,13Z,15E,19Z)-2OH(10S,17)/i-24:0); PA(22:6(4Z,7Z,11E,13Z,15E,19Z)-2OH(10S,17)/P-16:0); PA(22:6(4Z,8Z,10Z,13Z,16Z,19Z)-OH(7)/10:0); PA(22:6(4Z,8Z,10Z,13Z,16Z,19Z)-OH(7)/12:0); PA(22:6(4Z,8Z,10Z,13Z,16Z,19Z)-OH(7)/13:0); PA(22:6(4Z,8Z,10Z,13Z,16Z,19Z)-OH(7)/14:0); PA(22:6(4Z,8Z,10Z,13Z,16Z,19Z)-OH(7)/14:1(9Z)); PA(22:6(4Z,8Z,10Z,13Z,16Z,19Z)-OH(7)/15:0); PA(22:6(4Z,8Z,10Z,13Z,16Z,19Z)-OH(7)/16:0); PA(22:6(4Z,8Z,10Z,13Z,16Z,19Z)-OH(7)/16:1(9Z)); PA(22:6(4Z,8Z,10Z,13Z,16Z,19Z)-OH(7)/17:0); PA(22:6(4Z,8Z,10Z,13Z,16Z,19Z)-OH(7)/18:0); PA(22:6(4Z,8Z,10Z,13Z,16Z,19Z)-OH(7)/18:1(11Z)); PA(22:6(4Z,8Z,10Z,13Z,16Z,19Z)-OH(7)/18:1(9Z)); PA(22:6(4Z,8Z,10Z,13Z,16Z,19Z)-OH(7)/18:2(9Z,11Z)); PA(22:6(4Z,8Z,10Z,13Z,16Z,19Z)-OH(7)/18:2(9Z,12Z)); PA(22:6(4Z,8Z,10Z,13Z,16Z,19Z)-OH(7)/18:3(6Z,9Z,12Z)); PA(22:6(4Z,8Z,10Z,13Z,16Z,19Z)-OH(7)/18:3(9Z,12Z,15Z)); PA(22:6(4Z,8Z,10Z,13Z,16Z,19Z)-OH(7)/18:4(6Z,9Z,12Z,15Z)); PA(22:6(4Z,8Z,10Z,13Z,16Z,19Z)-OH(7)/19:0); PA(22:6(4Z,8Z,10Z,13Z,16Z,19Z)-OH(7)/19:2(10Z,13Z)); PA(22:6(4Z,8Z,10Z,13Z,16Z,19Z)-OH(7)/20:0); PA(22:6(4Z,8Z,10Z,13Z,16Z,19Z)-OH(7)/20:1(11Z)); PA(22:6(4Z,8Z,10Z,13Z,16Z,19Z)-OH(7)/20:2(11Z,14Z)); PA(22:6(4Z,8Z,10Z,13Z,16Z,19Z)-OH(7)/20:3(5Z,8Z,11Z)); PA(22:6(4Z,8Z,10Z,13Z,16Z,19Z)-OH(7)/20:3(8Z,11Z,14Z)); PA(22:6(4Z,8Z,10Z,13Z,16Z,19Z)-OH(7)/20:4(5Z,8Z,11Z,14Z)); PA(22:6(4Z,8Z,10Z,13Z,16Z,19Z)-OH(7)/20:4(8Z,11Z,14Z,17Z)); PA(22:6(4Z,8Z,10Z,13Z,16Z,19Z)-OH(7)/20:5(5Z,8Z,11Z,14Z,17Z)); PA(22:6(4Z,8Z,10Z,13Z,16Z,19Z)-OH(7)/21:0); PA(22:6(4Z,8Z,10Z,13Z,16Z,19Z)-OH(7)/22:0); PA(22:6(4Z,8Z,10Z,13Z,16Z,19Z)-OH(7)/22:1(13Z)); PA(22:6(4Z,8Z,10Z,13Z,16Z,19Z)-OH(7)/22:2(13Z,16Z)); PA(22:6(4Z,8Z,10Z,13Z,16Z,19Z)-OH(7)/22:4(7Z,10Z,13Z,16Z)); PA(22:6(4Z,8Z,10Z,13Z,16Z,19Z)-OH(7)/22:5(4Z,7Z,10Z,13Z,16Z)); PA(22:6(4Z,8Z,10Z,13Z,16Z,19Z)-OH(7)/22:5(7Z,10Z,13Z,16Z,19Z)); PA(22:6(4Z,8Z,10Z,13Z,16Z,19Z)-OH(7)/22:6(4Z,7Z,10Z,13Z,16Z,19Z)); PA(22:6(4Z,8Z,10Z,13Z,16Z,19Z)-OH(7)/24:0); PA(22:6(4Z,8Z,10Z,13Z,16Z,19Z)-OH(7)/24:1(15Z)); PA(22:6(4Z,8Z,10Z,13Z,16Z,19Z)-OH(7)/2:0); PA(22:6(4Z,8Z,10Z,13Z,16Z,19Z)-OH(7)/8:0); PA(22:6(4Z,8Z,10Z,13Z,16Z,19Z)-OH(7)/a-13:0); PA(22:6(4Z,8Z,10Z,13Z,16Z,19Z)-OH(7)/a-15:0); PA(22:6(4Z,8Z,10Z,13Z,16Z,19Z)-OH(7)/a-17:0); PA(22:6(4Z,8Z,10Z,13Z,16Z,19Z)-OH(7)/a-21:0); PA(22:6(4Z,8Z,10Z,13Z,16Z,19Z)-OH(7)/a-25:0); PA(22:6(4Z,8Z,10Z,13Z,16Z,19Z)-OH(7)/i-12:0); PA(22:6(4Z,8Z,10Z,13Z,16Z,19Z)-OH(7)/i-13:0); PA(22:6(4Z,8Z,10Z,13Z,16Z,19Z)-OH(7)/i-14:0); PA(22:6(4Z,8Z,10Z,13Z,16Z,19Z)-OH(7)/i-15:0); PA(22:6(4Z,8Z,10Z,13Z,16Z,19Z)-OH(7)/i-16:0); PA(22:6(4Z,8Z,10Z,13Z,16Z,19Z)-OH(7)/i-17:0); PA(22:6(4Z,8Z,10Z,13Z,16Z,19Z)-OH(7)/i-18:0); PA(22:6(4Z,8Z,10Z,13Z,16Z,19Z)-OH(7)/i-19:0); PA(22:6(4Z,8Z,10Z,13Z,16Z,19Z)-OH(7)/i-20:0); PA(22:6(4Z,8Z,10Z,13Z,16Z,19Z)-OH(7)/i-21:0); PA(22:6(4Z,8Z,10Z,13Z,16Z,19Z)-OH(7)/i-22:0); PA(22:6(4Z,8Z,10Z,13Z,16Z,19Z)-OH(7)/i-24:0); PA(22:6(4Z,8Z,10Z,13Z,16Z,19Z)-OH(7)/P-16:0); PA(22:6(5Z,7Z,10Z,13Z,16Z,19Z)-OH(4)/10:0); PA(22:6(5Z,7Z,10Z,13Z,16Z,19Z)-OH(4)/12:0); PA(22:6(5Z,7Z,10Z,13Z,16Z,19Z)-OH(4)/13:0); PA(22:6(5Z,7Z,10Z,13Z,16Z,19Z)-OH(4)/14:0); PA(22:6(5Z,7Z,10Z,13Z,16Z,19Z)-OH(4)/14:1(9Z)); PA(22:6(5Z,7Z,10Z,13Z,16Z,19Z)-OH(4)/15:0); PA(22:6(5Z,7Z,10Z,13Z,16Z,19Z)-OH(4)/16:0); PA(22:6(5Z,7Z,10Z,13Z,16Z,19Z)-OH(4)/16:1(9Z)); PA(22:6(5Z,7Z,10Z,13Z,16Z,19Z)-OH(4)/17:0); PA(22:6(5Z,7Z,10Z,13Z,16Z,19Z)-OH(4)/18:0); PA(22:6(5Z,7Z,10Z,13Z,16Z,19Z)-OH(4)/18:1(11Z)); PA(22:6(5Z,7Z,10Z,13Z,16Z,19Z)-OH(4)/18:1(9Z)); PA(22:6(5Z,7Z,10Z,13Z,16Z,19Z)-OH(4)/18:2(9Z,11Z)); PA(22:6(5Z,7Z,10Z,13Z,16Z,19Z)-OH(4)/18:2(9Z,12Z)); PA(22:6(5Z,7Z,10Z,13Z,16Z,19Z)-OH(4)/18:3(6Z,9Z,12Z)); PA(22:6(5Z,7Z,10Z,13Z,16Z,19Z)-OH(4)/18:3(9Z,12Z,15Z)); PA(22:6(5Z,7Z,10Z,13Z,16Z,19Z)-OH(4)/18:4(6Z,9Z,12Z,15Z)); PA(22:6(5Z,7Z,10Z,13Z,16Z,19Z)-OH(4)/19:0); PA(22:6(5Z,7Z,10Z,13Z,16Z,19Z)-OH(4)/19:2(10Z,13Z)); PA(22:6(5Z,7Z,10Z,13Z,16Z,19Z)-OH(4)/20:0); PA(22:6(5Z,7Z,10Z,13Z,16Z,19Z)-OH(4)/20:1(11Z)); PA(22:6(5Z,7Z,10Z,13Z,16Z,19Z)-OH(4)/20:2(11Z,14Z)); PA(22:6(5Z,7Z,10Z,13Z,16Z,19Z)-OH(4)/20:3(5Z,8Z,11Z)); PA(22:6(5Z,7Z,10Z,13Z,16Z,19Z)-OH(4)/20:3(8Z,11Z,14Z)); PA(22:6(5Z,7Z,10Z,13Z,16Z,19Z)-OH(4)/20:4(5Z,8Z,11Z,14Z)); PA(22:6(5Z,7Z,10Z,13Z,16Z,19Z)-OH(4)/20:4(8Z,11Z,14Z,17Z)); PA(22:6(5Z,7Z,10Z,13Z,16Z,19Z)-OH(4)/20:5(5Z,8Z,11Z,14Z,17Z)); PA(22:6(5Z,7Z,10Z,13Z,16Z,19Z)-OH(4)/21:0); PA(22:6(5Z,7Z,10Z,13Z,16Z,19Z)-OH(4)/22:0); PA(22:6(5Z,7Z,10Z,13Z,16Z,19Z)-OH(4)/22:1(13Z)); PA(22:6(5Z,7Z,10Z,13Z,16Z,19Z)-OH(4)/22:2(13Z,16Z)); PA(22:6(5Z,7Z,10Z,13Z,16Z,19Z)-OH(4)/22:4(7Z,10Z,13Z,16Z)); PA(22:6(5Z,7Z,10Z,13Z,16Z,19Z)-OH(4)/22:5(4Z,7Z,10Z,13Z,16Z)); PA(22:6(5Z,7Z,10Z,13Z,16Z,19Z)-OH(4)/22:5(7Z,10Z,13Z,16Z,19Z)); PA(22:6(5Z,7Z,10Z,13Z,16Z,19Z)-OH(4)/22:6(4Z,7Z,10Z,13Z,16Z,19Z)); PA(22:6(5Z,7Z,10Z,13Z,16Z,19Z)-OH(4)/24:0); PA(22:6(5Z,7Z,10Z,13Z,16Z,19Z)-OH(4)/24:1(15Z)); PA(22:6(5Z,7Z,10Z,13Z,16Z,19Z)-OH(4)/8:0); PA(22:6(5Z,7Z,10Z,13Z,16Z,19Z)-OH(4)/a-13:0); PA(22:6(5Z,7Z,10Z,13Z,16Z,19Z)-OH(4)/a-15:0); PA(22:6(5Z,7Z,10Z,13Z,16Z,19Z)-OH(4)/a-17:0); PA(22:6(5Z,7Z,10Z,13Z,16Z,19Z)-OH(4)/a-21:0); PA(22:6(5Z,7Z,10Z,13Z,16Z,19Z)-OH(4)/a-25:0); PA(22:6(5Z,7Z,10Z,13Z,16Z,19Z)-OH(4)/i-12:0); PA(22:6(5Z,7Z,10Z,13Z,16Z,19Z)-OH(4)/i-13:0); PA(22:6(5Z,7Z,10Z,13Z,16Z,19Z)-OH(4)/i-14:0); PA(22:6(5Z,7Z,10Z,13Z,16Z,19Z)-OH(4)/i-15:0); PA(22:6(5Z,7Z,10Z,13Z,16Z,19Z)-OH(4)/i-16:0); PA(22:6(5Z,7Z,10Z,13Z,16Z,19Z)-OH(4)/i-17:0); PA(22:6(5Z,7Z,10Z,13Z,16Z,19Z)-OH(4)/i-18:0); PA(22:6(5Z,7Z,10Z,13Z,16Z,19Z)-OH(4)/i-19:0); PA(22:6(5Z,7Z,10Z,13Z,16Z,19Z)-OH(4)/i-20:0); PA(22:6(5Z,7Z,10Z,13Z,16Z,19Z)-OH(4)/i-21:0); PA(22:6(5Z,7Z,10Z,13Z,16Z,19Z)-OH(4)/i-22:0); PA(22:6(5Z,7Z,10Z,13Z,16Z,19Z)-OH(4)/i-24:0); PA(22:6(5Z,7Z,10Z,13Z,16Z,19Z)-OH(4)/P-16:0); PA(22:6(5Z,8E,10Z,13Z,15E,19Z)-2OH(7S, 17S)/10:0); PA(22:6(5Z,8E,10Z,13Z,15E,19Z)-2OH(7S, 17S)/12:0); PA(22:6(5Z,8E,10Z,13Z,15E,19Z)-2OH(7S, 17S)/13:0); PA(22:6(5Z,8E,10Z,13Z,15E,19Z)-2OH(7S, 17S)/14:0); PA(22:6(5Z,8E,10Z,13Z,15E,19Z)-2OH(7S, 17S)/14:1(9Z)); PA(22:6(5Z,8E,10Z,13Z,15E,19Z)-2OH(7S, 17S)/15:0); PA(22:6(5Z,8E,10Z,13Z,15E,19Z)-2OH(7S, 17S)/16:0); PA(22:6(5Z,8E,10Z,13Z,15E,19Z)-2OH(7S, 17S)/16:1(9Z)); PA(22:6(5Z,8E,10Z,13Z,15E,19Z)-2OH(7S, 17S)/17:0); PA(22:6(5Z,8E,10Z,13Z,15E,19Z)-2OH(7S, 17S)/18:0); PA(22:6(5Z,8E,10Z,13Z,15E,19Z)-2OH(7S, 17S)/18:1(11Z)); PA(22:6(5Z,8E,10Z,13Z,15E,19Z)-2OH(7S, 17S)/18:1(9Z)); PA(22:6(5Z,8E,10Z,13Z,15E,19Z)-2OH(7S, 17S)/18:2(9Z,11Z)); PA(22:6(5Z,8E,10Z,13Z,15E,19Z)-2OH(7S, 17S)/18:2(9Z,12Z)); PA(22:6(5Z,8E,10Z,13Z,15E,19Z)-2OH(7S, 17S)/18:3(6Z,9Z,12Z)); PA(22:6(5Z,8E,10Z,13Z,15E,19Z)-2OH(7S, 17S)/18:3(9Z,12Z,15Z)); PA(22:6(5Z,8E,10Z,13Z,15E,19Z)-2OH(7S, 17S)/18:4(6Z,9Z,12Z,15Z)); PA(22:6(5Z,8E,10Z,13Z,15E,19Z)-2OH(7S, 17S)/19:0); PA(22:6(5Z,8E,10Z,13Z,15E,19Z)-2OH(7S, 17S)/19:2(10Z,13Z)); PA(22:6(5Z,8E,10Z,13Z,15E,19Z)-2OH(7S, 17S)/20:0); PA(22:6(5Z,8E,10Z,13Z,15E,19Z)-2OH(7S, 17S)/20:1(11Z)); PA(22:6(5Z,8E,10Z,13Z,15E,19Z)-2OH(7S, 17S)/20:2(11Z,14Z)); PA(22:6(5Z,8E,10Z,13Z,15E,19Z)-2OH(7S, 17S)/20:3(5Z,8Z,11Z)); PA(22:6(5Z,8E,10Z,13Z,15E,19Z)-2OH(7S, 17S)/20:3(8Z,11Z,14Z)); PA(22:6(5Z,8E,10Z,13Z,15E,19Z)-2OH(7S, 17S)/20:4(5Z,8Z,11Z,14Z)); PA(22:6(5Z,8E,10Z,13Z,15E,19Z)-2OH(7S, 17S)/20:4(8Z,11Z,14Z,17Z)); PA(22:6(5Z,8E,10Z,13Z,15E,19Z)-2OH(7S, 17S)/20:5(5Z,8Z,11Z,14Z,17Z)); PA(22:6(5Z,8E,10Z,13Z,15E,19Z)-2OH(7S, 17S)/21:0); PA(22:6(5Z,8E,10Z,13Z,15E,19Z)-2OH(7S, 17S)/22:0); PA(22:6(5Z,8E,10Z,13Z,15E,19Z)-2OH(7S, 17S)/22:1(13Z)); PA(22:6(5Z,8E,10Z,13Z,15E,19Z)-2OH(7S, 17S)/22:2(13Z,16Z)); PA(22:6(5Z,8E,10Z,13Z,15E,19Z)-2OH(7S, 17S)/22:4(7Z,10Z,13Z,16Z)); PA(22:6(5Z,8E,10Z,13Z,15E,19Z)-2OH(7S, 17S)/22:5(4Z,7Z,10Z,13Z,16Z)); PA(22:6(5Z,8E,10Z,13Z,15E,19Z)-2OH(7S, 17S)/22:5(7Z,10Z,13Z,16Z,19Z)); PA(22:6(5Z,8E,10Z,13Z,15E,19Z)-2OH(7S, 17S)/22:6(4Z,7Z,10Z,13Z,16Z,19Z)); PA(22:6(5Z,8E,10Z,13Z,15E,19Z)-2OH(7S, 17S)/24:0); PA(22:6(5Z,8E,10Z,13Z,15E,19Z)-2OH(7S, 17S)/24:1(15Z)); PA(22:6(5Z,8E,10Z,13Z,15E,19Z)-2OH(7S, 17S)/2:0); PA(22:6(5Z,8E,10Z,13Z,15E,19Z)-2OH(7S, 17S)/8:0); PA(22:6(5Z,8E,10Z,13Z,15E,19Z)-2OH(7S, 17S)/a-13:0); PA(22:6(5Z,8E,10Z,13Z,15E,19Z)-2OH(7S, 17S)/a-15:0); PA(22:6(5Z,8E,10Z,13Z,15E,19Z)-2OH(7S, 17S)/a-17:0); PA(22:6(5Z,8E,10Z,13Z,15E,19Z)-2OH(7S, 17S)/a-21:0); PA(22:6(5Z,8E,10Z,13Z,15E,19Z)-2OH(7S, 17S)/a-25:0); PA(22:6(5Z,8E,10Z,13Z,15E,19Z)-2OH(7S, 17S)/i-12:0); PA(22:6(5Z,8E,10Z,13Z,15E,19Z)-2OH(7S, 17S)/i-13:0); PA(22:6(5Z,8E,10Z,13Z,15E,19Z)-2OH(7S, 17S)/i-14:0); PA(22:6(5Z,8E,10Z,13Z,15E,19Z)-2OH(7S, 17S)/i-15:0); PA(22:6(5Z,8E,10Z,13Z,15E,19Z)-2OH(7S, 17S)/i-16:0); PA(22:6(5Z,8E,10Z,13Z,15E,19Z)-2OH(7S, 17S)/i-17:0); PA(22:6(5Z,8E,10Z,13Z,15E,19Z)-2OH(7S, 17S)/i-18:0); PA(22:6(5Z,8E,10Z,13Z,15E,19Z)-2OH(7S, 17S)/i-19:0); PA(22:6(5Z,8E,10Z,13Z,15E,19Z)-2OH(7S, 17S)/i-20:0); PA(22:6(5Z,8E,10Z,13Z,15E,19Z)-2OH(7S, 17S)/i-21:0); PA(22:6(5Z,8E,10Z,13Z,15E,19Z)-2OH(7S, 17S)/i-22:0); PA(22:6(5Z,8E,10Z,13Z,15E,19Z)-2OH(7S, 17S)/i-24:0); PA(22:6(5Z,8E,10Z,13Z,15E,19Z)-2OH(7S, 17S)/P-16:0); PA(24:0/14:0); PA(24:0/14:1(9Z)); PA(24:0/15:0); PA(24:0/16:0); PA(24:0/16:1(9Z)); PA(24:0/18:0); PA(24:0/18:1(11Z)); PA(24:0/18:1(12Z)-2OH(9,10)); PA(24:0/18:1(12Z)-O(9S,10R)); PA(24:0/18:1(9Z)); PA(24:0/18:1(9Z)-O(12,13)); PA(24:0/18:2(10E,12Z)+=O(9)); PA(24:0/18:2(9Z,11E)+=O(13)); PA(24:0/18:2(9Z,12Z)); PA(24:0/18:3(10,12,15)-OH(9)); PA(24:0/18:3(6Z,9Z,12Z)); PA(24:0/18:3(9,11,15)-OH(13)); PA(24:0/18:3(9Z,12Z,15Z)); PA(24:0/18:4(6Z,9Z,12Z,15Z)); PA(24:0/20:0); PA(24:0/20:1(11Z)); PA(24:0/20:2(11Z,14Z)); PA(24:0/20:3(5Z,11Z,14Z)-O(8,9)); PA(24:0/20:3(5Z,8Z,11Z)); PA(24:0/20:3(5Z,8Z,11Z)-O(14R,15S)); PA(24:0/20:3(5Z,8Z,14Z)-O(11S,12R)); PA(24:0/20:3(6,8,11)-OH(5)); PA(24:0/20:3(8Z,11Z,14Z)); PA(24:0/20:3(8Z,11Z,14Z)-2OH(5,6)); PA(24:0/20:3(8Z,11Z,14Z)-O(5,6)); PA(24:0/20:4(5E,8Z,12Z,14Z)-OH(11R)); PA(24:0/20:4(5Z,7E,11Z,14Z)-OH(9)); PA(24:0/20:4(5Z,8Z,10E,14Z)-OH(12S)); PA(24:0/20:4(5Z,8Z,11Z,13E)+=O(15)); PA(24:0/20:4(5Z,8Z,11Z,13E)-OH(15S)); PA(24:0/20:4(5Z,8Z,11Z,14Z)); PA(24:0/20:4(5Z,8Z,11Z,14Z)-OH(16R)); PA(24:0/20:4(5Z,8Z,11Z,14Z)-OH(17)); PA(24:0/20:4(5Z,8Z,11Z,14Z)-OH(18R)); PA(24:0/20:4(5Z,8Z,11Z,14Z)-OH(19S)); PA(24:0/20:4(5Z,8Z,11Z,14Z)-OH(20)); PA(24:0/20:4(6E,8Z,11Z,13E)-2OH(5S,15S)); PA(24:0/20:4(6E,8Z,11Z,14Z)+=O(5)); PA(24:0/20:4(6E,8Z,11Z,14Z)-OH(5S)); PA(24:0/20:4(6Z,8E,10E,14Z)-2OH(5S,12R)); PA(24:0/20:4(7E,9E,11Z,13E)-3OH(5S,6R,15S)); PA(24:0/20:4(8Z,11Z,14Z,17Z)); PA(24:0/20:4(8Z,11Z,14Z,17Z)-2OH(5S,6R)); PA(24:0/20:5(5Z,8Z,10E,14Z,17Z)-OH(12)); PA(24:0/20:5(5Z,8Z,11Z,14Z,16E)-OH(18)); PA(24:0/20:5(5Z,8Z,11Z,14Z,16E)-OH(18R)); PA(24:0/20:5(5Z,8Z,11Z,14Z,17Z)); PA(24:0/20:5(6E,8Z,11Z,14Z,17Z)-OH(5)); PA(24:0/20:5(7Z,9Z,11E,13E,17Z)-3OH(5,6,15)); PA(24:0/22:0); PA(24:0/22:1(13Z)); PA(24:0/22:2(13Z,16Z)); PA(24:0/22:4(7Z,10Z,13Z,16Z)); PA(24:0/22:5(4Z,7Z,10Z,13Z,16Z)); PA(24:0/22:5(4Z,7Z,10Z,13Z,19Z)-O(16,17)); PA(24:0/22:5(7Z,10Z,13Z,16Z,19Z)); PA(24:0/22:6(4Z,7Z,10Z,12E,16Z,19Z)-OH(14)); PA(24:0/22:6(4Z,7Z,10Z,13E,15E,19Z)-OH(17)); PA(24:0/22:6(4Z,7Z,10Z,13Z,16Z,19Z)); PA(24:0/22:6(4Z,7Z,11E,13Z,15E,19Z)-2OH(10S,17)); PA(24:0/22:6(4Z,8Z,10Z,13Z,16Z,19Z)-OH(7)); PA(24:0/22:6(5Z,7Z,10Z,13Z,16Z,19Z)-OH(4)); PA(24:0/22:6(5Z,8E,10Z,13Z,15E,19Z)-2OH(7S, 17S)); PA(24:0/24:0); PA(24:0/24:1(15Z)); PA(24:0/5-iso PGF2VI); PA(24:0/6 keto-PGF1alpha); PA(24:0/LTE4); PA(24:0/PGD1); PA(24:0/PGD2); PA(24:0/PGE1); PA(24:0/PGE2); PA(24:0/PGF1alpha); PA(24:0/PGF2alpha); PA(24:0/PGJ2); PA(24:0/TXB2); PA(24:1(15Z)/14:0); PA(24:1(15Z)/14:1(9Z)); PA(24:1(15Z)/15:0); PA(24:1(15Z)/16:0); PA(24:1(15Z)/16:1(9Z)); PA(24:1(15Z)/18:0); PA(24:1(15Z)/18:1(11Z)); PA(24:1(15Z)/18:1(12Z)-2OH(9,10)); PA(24:1(15Z)/18:1(12Z)-O(9S,10R)); PA(24:1(15Z)/18:1(9Z)); PA(24:1(15Z)/18:1(9Z)-O(12,13)); PA(24:1(15Z)/18:2(10E,12Z)+=O(9)); PA(24:1(15Z)/18:2(9Z,11E)+=O(13)); PA(24:1(15Z)/18:2(9Z,12Z)); PA(24:1(15Z)/18:3(10,12,15)-OH(9)); PA(24:1(15Z)/18:3(6Z,9Z,12Z)); PA(24:1(15Z)/18:3(9,11,15)-OH(13)); PA(24:1(15Z)/18:3(9Z,12Z,15Z)); PA(24:1(15Z)/18:4(6Z,9Z,12Z,15Z)); PA(24:1(15Z)/20:0); PA(24:1(15Z)/20:1(11Z)); PA(24:1(15Z)/20:2(11Z,14Z)); PA(24:1(15Z)/20:3(5Z,11Z,14Z)-O(8,9)); PA(24:1(15Z)/20:3(5Z,8Z,11Z)); PA(24:1(15Z)/20:3(5Z,8Z,11Z)-O(14R,15S)); PA(24:1(15Z)/20:3(5Z,8Z,14Z)-O(11S,12R)); PA(24:1(15Z)/20:3(6,8,11)-OH(5)); PA(24:1(15Z)/20:3(8Z,11Z,14Z)); PA(24:1(15Z)/20:3(8Z,11Z,14Z)-2OH(5,6)); PA(24:1(15Z)/20:3(8Z,11Z,14Z)-O(5,6)); PA(24:1(15Z)/20:4(5E,8Z,12Z,14Z)-OH(11R)); PA(24:1(15Z)/20:4(5Z,7E,11Z,14Z)-OH(9)); PA(24:1(15Z)/20:4(5Z,8Z,10E,14Z)-OH(12S)); PA(24:1(15Z)/20:4(5Z,8Z,11Z,13E)+=O(15)); PA(24:1(15Z)/20:4(5Z,8Z,11Z,13E)-OH(15S)); PA(24:1(15Z)/20:4(5Z,8Z,11Z,14Z)); PA(24:1(15Z)/20:4(5Z,8Z,11Z,14Z)-OH(16R)); PA(24:1(15Z)/20:4(5Z,8Z,11Z,14Z)-OH(17)); PA(24:1(15Z)/20:4(5Z,8Z,11Z,14Z)-OH(18R)); PA(24:1(15Z)/20:4(5Z,8Z,11Z,14Z)-OH(19S)); PA(24:1(15Z)/20:4(5Z,8Z,11Z,14Z)-OH(20)); PA(24:1(15Z)/20:4(6E,8Z,11Z,13E)-2OH(5S,15S)); PA(24:1(15Z)/20:4(6E,8Z,11Z,14Z)+=O(5)); PA(24:1(15Z)/20:4(6E,8Z,11Z,14Z)-OH(5S)); PA(24:1(15Z)/20:4(6Z,8E,10E,14Z)-2OH(5S,12R)); PA(24:1(15Z)/20:4(7E,9E,11Z,13E)-3OH(5S,6R,15S)); PA(24:1(15Z)/20:4(8Z,11Z,14Z,17Z)); PA(24:1(15Z)/20:4(8Z,11Z,14Z,17Z)-2OH(5S,6R)); PA(24:1(15Z)/20:5(5Z,8Z,10E,14Z,17Z)-OH(12)); PA(24:1(15Z)/20:5(5Z,8Z,11Z,14Z,16E)-OH(18)); PA(24:1(15Z)/20:5(5Z,8Z,11Z,14Z,16E)-OH(18R)); PA(24:1(15Z)/20:5(5Z,8Z,11Z,14Z,17Z)); PA(24:1(15Z)/20:5(6E,8Z,11Z,14Z,17Z)-OH(5)); PA(24:1(15Z)/20:5(7Z,9Z,11E,13E,17Z)-3OH(5,6,15)); PA(24:1(15Z)/22:0); PA(24:1(15Z)/22:1(13Z)); PA(24:1(15Z)/22:2(13Z,16Z)); PA(24:1(15Z)/22:4(7Z,10Z,13Z,16Z)); PA(24:1(15Z)/22:5(4Z,7Z,10Z,13Z,16Z)); PA(24:1(15Z)/22:5(4Z,7Z,10Z,13Z,19Z)-O(16,17)); PA(24:1(15Z)/22:5(7Z,10Z,13Z,16Z,19Z)); PA(24:1(15Z)/22:6(4Z,7Z,10Z,12E,16Z,19Z)-OH(14))

Protein: Diacylglycerol kinase theta (gene DGKQ, UniProt P52824, HMDBP00220, locus 4p16.3); also called DAG kinase theta, DGK-theta, Diglyceride kinase theta (part 11 of 13)